# Integrated stress response (ISR) signaling pathway - Brevibacterium sp. BDJS002
KEGG pathway breb04156
Organism: Brevibacterium sp. BDJS002 (Prokaryotes > Bacteria > Actinomycetota > Brevibacterium)
Derived from the reference map by orthology, which does not show that the pathway is active here.
Only part of this genome's gene assignments is listed here.
Class: Cellular Processes > Cell growth and death

## Genes
dnaK (PGC08_17220): molecular chaperone DnaK [K04043]
groL (PGC08_15035): chaperonin GroEL [K04077; EC 5.6.1.7]
groL (PGC08_16160): chaperonin GroEL [K04077; EC 5.6.1.7]
